One subsystem of EMBL GEMs Mesorhizobium ciceri ca181, a genome-scale metabolic model of Mesorhizobium ciceri ca181: 5 reactions and 2 genes.
The model file names no subsystems; reactions are grouped by the subsystem or pathway that their identifiers have in BiGG, VMH, KEGG or MetaCyc, so a group may be only a fragment of its pathway.

1. Catechol 1,2-dioxygenase;, EC 1.13.11.1
   O2 + Catechol → 2 H+ + Cis,cis-Muconate  (cytosol)

2. Muconate cycloisomerase, EC 5.5.1.1
   H+ + Cis,cis-Muconate ⇌ Mucolactone  (cytosol)
   Genes: WP_029355108.1

3. Mucolactone isomerase, EC 5.3.3.4
   Mucolactone ⇌ 5-Oxo-4,5-dihydrofuran-2-acetate  (cytosol)

4. 3-oxoadipate enol-lactone hydrolase, EC 3.1.1.24
   H2O + 5-Oxo-4,5-dihydrofuran-2-acetate → H+ + 3-Oxoadipate  (cytosol)
   Genes: WP_029354328.1

5. 3-oxoadipate CoA-transferase, EC 2.8.3.6
   Succinyl-CoA + 3-Oxoadipate → 3-Oxoadipyl-CoA + Succinate  (cytosol)

Subsystem: Aromatic Compounds Degradation, B Ketoadipate pathway